Pathway: Microbial metabolism in diverse environments - Variovorax paradoxus EPS (part 1 of 3)
KEGG pathway vpe01120
Organism: Variovorax paradoxus EPS (Prokaryotes > Bacteria > Betaproteobacteria > Variovorax)
Projected from a reference pathway through KEGG orthologs, so not all of it need apply to this organism.
Class: Pathway map

## Reductive pentose phosphate cycle (Calvin cycle) (module M00165, complete in this genome)
(1) CO2 + D-Ribulose 1,5-bisphosphate <=> 3-Phospho-D-glycerate. D-Ribulose 1,5-bisphosphate + CO2 + H2O <=> 2 3-Phospho-D-glycerate (R00024, EC 4.1.1.39). Catalysed by ribulose-bisphosphate carboxylase large chain: Varpa_3601.
(2) 3-Phospho-D-glycerate <=> 3-Phospho-D-glyceroyl phosphate. ATP + 3-Phospho-D-glycerate <=> ADP + 3-Phospho-D-glyceroyl phosphate (R01512, EC 2.7.2.3). Catalysed by phosphoglycerate kinase: Varpa_5822.
(3) 3-Phospho-D-glyceroyl phosphate <=> D-Glyceraldehyde 3-phosphate. D-Glyceraldehyde 3-phosphate + Orthophosphate + NAD+ <=> 3-Phospho-D-glyceroyl phosphate + NADH + H+ (R01061, EC 1.2.1.12). Catalysed by glyceraldehyde 3-phosphate dehydrogenase (phosphorylating): Varpa_5973.
(4) D-Glyceraldehyde 3-phosphate <=> Glycerone phosphate (R01015, EC 5.3.1.1). Catalysed by triosephosphate isomerase (TIM): Varpa_4027.
(5) D-Glyceraldehyde 3-phosphate + Glycerone phosphate <=> D-Fructose 1,6-bisphosphate. D-Fructose 1,6-bisphosphate <=> Glycerone phosphate + D-Glyceraldehyde 3-phosphate (R01068, EC 4.1.2.13). Catalysed by fructose-bisphosphate aldolase, class I: Varpa_2645; fructose-bisphosphate aldolase, class II: Varpa_5817.
(6) D-Fructose 1,6-bisphosphate <=> D-Fructose 6-phosphate. D-Fructose 1,6-bisphosphate + H2O <=> D-Fructose 6-phosphate + Orthophosphate (R00762, EC 3.1.3.11). Catalysed by fructose-1,6-bisphosphatase I: Varpa_4381.
(7) D-Fructose 6-phosphate + D-Glyceraldehyde 3-phosphate <=> D-Erythrose 4-phosphate + D-Xylulose 5-phosphate (R01067, EC 2.2.1.1). Catalysed by transketolase: Varpa_5974.
(8) D-Erythrose 4-phosphate + Glycerone phosphate <=> Sedoheptulose 1,7-bisphosphate. Sedoheptulose 1,7-bisphosphate <=> Glycerone phosphate + D-Erythrose 4-phosphate (R01829, EC 4.1.2.13). Catalysed by fructose-bisphosphate aldolase, class I: Varpa_2645; fructose-bisphosphate aldolase, class II: Varpa_5817.
(9) From the product of step 7: D-Erythrose 4-phosphate + D-Fructose 6-phosphate <=> Sedoheptulose 7-phosphate + D-Glyceraldehyde 3-phosphate. Sedoheptulose 7-phosphate + D-Glyceraldehyde 3-phosphate <=> D-Erythrose 4-phosphate + D-Fructose 6-phosphate (R08575, EC 2.2.1.2). Catalysed by transaldolase: Varpa_1186.
(10) From the product of step 8: Sedoheptulose 1,7-bisphosphate <=> Sedoheptulose 7-phosphate. Reaction R01845. No gene is listed for this step.
(11) Sedoheptulose 7-phosphate + D-Glyceraldehyde 3-phosphate <=> D-Ribose 5-phosphate + D-Xylulose 5-phosphate (R01641, EC 2.2.1.1). Catalysed by transketolase: Varpa_5974.
(12) D-Ribose 5-phosphate <=> D-Ribulose 5-phosphate (R01056, EC 5.3.1.6). Catalysed by ribose 5-phosphate isomerase A: Varpa_3736.
(13) From the product of step 11: D-Xylulose 5-phosphate <=> D-Ribulose 5-phosphate. D-Ribulose 5-phosphate <=> D-Xylulose 5-phosphate (R01529, EC 5.1.3.1). Catalysed by ribulose-phosphate 3-epimerase: Varpa_0528.
(14) D-Ribulose 5-phosphate <=> D-Ribulose 1,5-bisphosphate. ATP + D-Ribulose 5-phosphate <=> ADP + D-Ribulose 1,5-bisphosphate (R01523, EC 2.7.1.19). Catalysed by phosphoribulokinase: Varpa_3603.

## Pentose phosphate pathway (Pentose phosphate cycle) (module M00004, complete in this genome)
(1) beta-D-Glucose 6-phosphate <=> D-Glucono-1,5-lactone 6-phosphate. beta-D-Glucose 6-phosphate + NADP+ <=> D-Glucono-1,5-lactone 6-phosphate + NADPH + H+ (R02736, EC 1.1.1.363, 1.1.1.49). Catalysed by glucose-6-phosphate 1-dehydrogenase: Varpa_1180. Alternatively: beta-D-Glucose 6-phosphate + NAD+ <=> D-Glucono-1,5-lactone 6-phosphate + NADH + H+ (R10907, EC 1.1.1.363). Catalysed by glucose-6-phosphate 1-dehydrogenase: Varpa_1180.
(2) D-Glucono-1,5-lactone 6-phosphate <=> 6-Phospho-D-gluconate. D-Glucono-1,5-lactone 6-phosphate + H2O <=> 6-Phospho-D-gluconate (R02035, EC 3.1.1.31). Catalysed by 6-phosphogluconolactonase: Varpa_1296, Varpa_1306, Varpa_1889.
(3) 6-Phospho-D-gluconate <=> D-Ribulose 5-phosphate. 6-Phospho-D-gluconate + NADP+ <=> D-Ribulose 5-phosphate + CO2 + NADPH + H+ (R01528, EC 1.1.1.44). Catalysed by 6-phosphogluconate dehydrogenase: Varpa_1860. Alternatively: 6-Phospho-D-gluconate + NAD+ <=> D-Ribulose 5-phosphate + CO2 + NADH + H+ (R10221, EC 1.1.1.343). Catalysed by 6-phosphogluconate dehydrogenase: Varpa_1860.
(4) D-Ribulose 5-phosphate <=> D-Xylulose 5-phosphate. Reaction R01529 (Varpa_0528), as in step 13 of module M00165.
(5) From the product of step 3: D-Ribulose 5-phosphate <=> D-Ribose 5-phosphate. Reaction R01056 (Varpa_3736), as in step 12 of module M00165.
(6) D-Ribose 5-phosphate + D-Xylulose 5-phosphate <=> Sedoheptulose 7-phosphate + D-Glyceraldehyde 3-phosphate. Reaction R01641 (Varpa_5974), as in step 11 of module M00165.
(7) Sedoheptulose 7-phosphate + D-Glyceraldehyde 3-phosphate <=> D-Erythrose 4-phosphate + D-Fructose 6-phosphate. Reaction R08575 (Varpa_1186), as in step 9 of module M00165.
(8) D-Erythrose 4-phosphate + D-Xylulose 5-phosphate <=> D-Fructose 6-phosphate + D-Glyceraldehyde 3-phosphate. Reaction R01067 (Varpa_5974), as in step 7 of module M00165.
(9) D-Fructose 6-phosphate <=> alpha-D-Glucose 6-phosphate. alpha-D-Glucose 6-phosphate <=> D-Fructose 6-phosphate (R13199, EC 5.3.1.9). Catalysed by glucose-6-phosphate isomerase: Varpa_1187.
(10) alpha-D-Glucose 6-phosphate <=> beta-D-Glucose 6-phosphate (R02739, EC 5.1.3.15, 5.3.1.9). Catalysed by glucose-6-phosphate 1-epimerase: Varpa_1262; glucose-6-phosphate isomerase: Varpa_1187.

## Methylcitrate cycle (module M00982, complete in this genome)
(1) Oxaloacetate + Propanoyl-CoA <=> 2-Methylcitrate. 2-Methylcitrate + CoA <=> Propanoyl-CoA + Oxaloacetate + H2O (R00931, EC 2.3.3.5). Catalysed by 2-methylcitrate synthase: Varpa_3646.
(2) 2-Methylcitrate <=> 2-Methyl-trans-aconitate. 2-Methylcitrate <=> 2-Methyl-trans-aconitate + H2O (R11263, EC 4.2.1.117). Catalysed by 2-methylcitrate dehydratase (2-methyl-trans-aconitate forming): Varpa_3645.
(3) 2-Methyl-trans-aconitate <=> (Z)-But-2-ene-1,2,3-tricarboxylate (R11264, EC 5.3.3.-). Catalysed by 2-methylaconitate isomerase: Varpa_3644.
(4) (Z)-But-2-ene-1,2,3-tricarboxylate <=> (2S,3R)-3-Hydroxybutane-1,2,3-tricarboxylate. (2S,3R)-3-Hydroxybutane-1,2,3-tricarboxylate <=> (Z)-But-2-ene-1,2,3-tricarboxylate + H2O (R04425, EC 4.2.1.99). Catalysed by aconitate hydratase 2 / 2-methylisocitrate dehydratase: Varpa_1580.
(5) (2S,3R)-3-Hydroxybutane-1,2,3-tricarboxylate <=> Succinate. (2S,3R)-3-Hydroxybutane-1,2,3-tricarboxylate <=> Pyruvate + Succinate (R00409, EC 4.1.3.30). Catalysed by isocitrate/methylisocitrate lyase: Varpa_3949.
(6) Succinate <=> Fumarate. Quinone + Succinate <=> Hydroquinone + Fumarate (R02164, EC 1.3.5.1). Catalysed by succinate dehydrogenase flavoprotein subunit: Varpa_1572; succinate dehydrogenase iron-sulfur subunit: Varpa_1571; succinate dehydrogenase cytochrome b subunit: Varpa_1574; succinate dehydrogenase membrane anchor subunit: Varpa_1573.
(7) Fumarate <=> (S)-Malate. (S)-Malate <=> Fumarate + H2O (R01082, EC 4.2.1.2). Catalysed by fumarate hydratase, class I: Varpa_3414; fumarate hydratase, class II: Varpa_3410.
(8) (S)-Malate <=> Oxaloacetate. (S)-Malate + NAD+ <=> Oxaloacetate + NADH + H+ (R00342, EC 1.1.1.37). Catalysed by malate dehydrogenase: Varpa_1576.

## Entner-Doudoroff pathway, glucose-6P => glyceraldehyde-3P + pyruvate (module M00008, complete in this genome)
(1) beta-D-Glucose 6-phosphate <=> D-Glucono-1,5-lactone 6-phosphate. Reaction R02736 (Varpa_1180), as in step 1 of module M00004.
(2) D-Glucono-1,5-lactone 6-phosphate <=> 6-Phospho-D-gluconate. Reaction R02035 (Varpa_1296, Varpa_1306, Varpa_1889), as in step 2 of module M00004.
(3) 6-Phospho-D-gluconate <=> 2-Dehydro-3-deoxy-6-phospho-D-gluconate. 6-Phospho-D-gluconate <=> 2-Dehydro-3-deoxy-6-phospho-D-gluconate + H2O (R02036, EC 4.2.1.12). Catalysed by phosphogluconate dehydratase: Varpa_4283.
(4) 2-Dehydro-3-deoxy-6-phospho-D-gluconate <=> D-Glyceraldehyde 3-phosphate + Pyruvate (R05605, EC 4.1.2.14). Catalysed by 2-dehydro-3-deoxyphosphogluconate aldolase / (4S)-4-hydroxy-2-oxoglutarate aldolase: Varpa_4282.

## Assimilatory sulfate reduction, sulfate => H2S (module M00176, complete in this genome)
(1) Sulfate <=> Adenylyl sulfate. ATP + Sulfate <=> Diphosphate + Adenylyl sulfate (R00529, EC 2.7.7.4). Catalysed by sulfate adenylyltransferase subunit 1: Varpa_2613; sulfate adenylyltransferase subunit 2: Varpa_2614.
(2) Adenylyl sulfate <=> 3'-Phosphoadenylyl sulfate. ATP + Adenylyl sulfate <=> ADP + 3'-Phosphoadenylyl sulfate (R00509, EC 2.7.1.25). Catalysed by adenylylsulfate kinase: Varpa_3256.
(3) 3'-Phosphoadenylyl sulfate <=> Sulfite. Thioredoxin + 3'-Phosphoadenylyl sulfate <=> Thioredoxin disulfide + Sulfite + Adenosine 3',5'-bisphosphate (R02021, EC 1.8.4.8). Catalysed by phosphoadenosine phosphosulfate reductase: Varpa_2615.
(4) Sulfite <=> Hydrogen sulfide. Hydrogen sulfide + 3 NADP+ + 3 H2O <=> Sulfite + 3 NADPH + 3 H+ (R00858, EC 1.8.1.2). Catalysed by sulfite reductase (NADPH) flavoprotein alpha-component: Varpa_2062; sulfite reductase (NADPH) hemoprotein beta-component: Varpa_2617.

## Assimilatory nitrate reduction, nitrate => ammonia (module M00531, complete in this genome)
(1) Nitrate <=> Nitrite. Nitrite + Acceptor + H2O <=> Nitrate + Reduced acceptor (R00798, EC 1.7.99.-). Catalysed by assimilatory nitrate reductase catalytic subunit: Varpa_4045.
(2) Nitrite <=> Ammonia. Ammonia + 3 NAD+ + 2 H2O <=> Nitrite + 3 NADH + 3 H+ (R00787, EC 1.7.1.15, 1.7.1.4). Catalysed by nitrite reductase (NADH) large subunit: Varpa_2467; nitrite reductase (NADH) small subunit: Varpa_2468; nitrite reductase [NAD(P)H] small subunit: Varpa_4044; nitrite reductase [NAD(P)H] large subunit: Varpa_4043. Alternatively: Ammonia + 3 NADP+ + 2 H2O <=> Nitrite + 3 NADPH + 3 H+ (R00789, EC 1.7.1.4). Catalysed by nitrite reductase [NAD(P)H] small subunit: Varpa_4044; nitrite reductase [NAD(P)H] large subunit: Varpa_4043.

## Phosphate acetyltransferase-acetate kinase pathway, acetyl-CoA => acetate (module M00579, complete in this genome)
(1) Acetyl-CoA <=> Acetyl phosphate. Acetyl-CoA + Orthophosphate <=> CoA + Acetyl phosphate (R00230, EC 2.3.1.8). Catalysed by phosphate acetyltransferase: Varpa_4387.
(2) Acetyl phosphate <=> Acetate. ATP + Acetate <=> ADP + Acetyl phosphate (R00315, EC 2.7.2.1). Catalysed by acetate kinase: Varpa_4402.

## Salicylate degradation, salicylate => gentisate (module M00638, complete in this genome)
(1) Salicylate <=> 2,5-Dihydroxybenzoate. Salicylate + NADH + Oxygen + H+ <=> 2,5-Dihydroxybenzoate + NAD+ + H2O (R07709, EC 1.14.13.172). Catalysed by naphthalene 1,2-dioxygenase ferredoxin component: Varpa_2937; naphthalene 1,2-dioxygenase ferredoxin reductase component: Varpa_2932; salicylate 5-hydroxylase large subunit: Varpa_2933; salicylate 5-hydroxylase small subunit: Varpa_2934. Alternatively: Salicylate + NADPH + Oxygen + H+ <=> 2,5-Dihydroxybenzoate + NADP+ + H2O (R07710, EC 1.14.13.172). Catalysed by naphthalene 1,2-dioxygenase ferredoxin component: Varpa_2937; naphthalene 1,2-dioxygenase ferredoxin reductase component: Varpa_2932; salicylate 5-hydroxylase large subunit: Varpa_2933; salicylate 5-hydroxylase small subunit: Varpa_2934.

## Dicarboxylate-hydroxybutyrate cycle (module M00374, partly present)
(1) Acetyl-CoA <=> Pyruvate. 2 Reduced ferredoxin + Acetyl-CoA + CO2 + 2 H+ <=> 2 Oxidized ferredoxin + Pyruvate + CoA (R01196, EC 1.2.7.11). Catalysed by 2-oxoglutarate/2-oxoacid ferredoxin oxidoreductase subunit alpha: Varpa_2456; 2-oxoglutarate/2-oxoacid ferredoxin oxidoreductase subunit beta: Varpa_2457.
(2) Pyruvate <=> Phosphoenolpyruvate. ATP + Pyruvate + H2O <=> AMP + Phosphoenolpyruvate + Orthophosphate (R00199, EC 2.7.9.2). Catalysed by pyruvate, water dikinase: Varpa_2077.
(3) Phosphoenolpyruvate <=> Oxaloacetate. Orthophosphate + Oxaloacetate <=> H2O + Phosphoenolpyruvate + CO2 (R00345, EC 4.1.1.31). Catalysed by phosphoenolpyruvate carboxylase: Varpa_1512.
(4) Oxaloacetate <=> (S)-Malate. Reaction R00342 (Varpa_1576), as in step 8 of module M00982.
(5) (S)-Malate <=> Fumarate. Reaction R01082 (Varpa_3414, Varpa_3410), as in step 7 of module M00982.
(6) Fumarate <=> Succinate. Reaction R02164 (Varpa_1572, Varpa_1571, Varpa_1574, Varpa_1573), as in step 6 of module M00982.
(7) Succinate <=> Succinyl-CoA. ATP + Succinate + CoA <=> ADP + Orthophosphate + Succinyl-CoA (R00405, EC 6.2.1.5). Catalysed by succinyl-CoA synthetase alpha subunit: Varpa_5195, Varpa_5914; succinyl-CoA synthetase beta subunit: Varpa_5196, Varpa_5915.
(8) Succinyl-CoA <=> Succinate semialdehyde. Reaction R09280. No gene is listed for this step.
(9) Succinate semialdehyde <=> 4-Hydroxybutanoic acid. Reaction R09281. No gene is listed for this step.
(10) 4-Hydroxybutanoic acid <=> 4-Hydroxybutyryl-CoA. Reaction R09279. No gene is listed for this step.
(11) 4-Hydroxybutyryl-CoA <=> Crotonoyl-CoA. 4-Hydroxybutyryl-CoA <=> Crotonoyl-CoA + H2O (R10782, EC 4.2.1.120). Catalysed by 4-hydroxybutyryl-CoA dehydratase / vinylacetyl-CoA-Delta-isomerase: Varpa_3723.
(12) Crotonoyl-CoA <=> (S)-3-Hydroxybutanoyl-CoA. (S)-3-Hydroxybutanoyl-CoA <=> Crotonoyl-CoA + H2O (R03026, EC 4.2.1.17). Catalysed by enoyl-CoA hydratase: Varpa_5252.
(13) (S)-3-Hydroxybutanoyl-CoA <=> Acetoacetyl-CoA. (S)-3-Hydroxybutanoyl-CoA + NAD+ <=> Acetoacetyl-CoA + NADH + H+ (R01975, EC 1.1.1.35). Catalysed by 3-hydroxyacyl-CoA dehydrogenase: Varpa_0837, Varpa_0880, Varpa_3186.
(14) Acetoacetyl-CoA <=> Acetyl-CoA. 2 Acetyl-CoA <=> CoA + Acetoacetyl-CoA (R00238, EC 2.3.1.16, 2.3.1.9). Catalysed by acetyl-CoA C-acetyltransferase: Varpa_0733, Varpa_0879, Varpa_2110, Varpa_3184, Varpa_3867, Varpa_5266, Varpa_5373; acetyl-CoA acyltransferase: Varpa_0839, Varpa_2149.

## Reductive citrate cycle (Arnon-Buchanan cycle) (module M00173, partly present)
(1) Acetyl-CoA <=> Pyruvate. Reaction R01196 (Varpa_2456, Varpa_2457), as in step 1 of module M00374.
(2) Pyruvate <=> Phosphoenolpyruvate. Reaction R00199 (Varpa_2077), as in step 2 of module M00374.
(3) Phosphoenolpyruvate <=> Oxaloacetate. Reaction R00345 (Varpa_1512), as in step 3 of module M00374.
(4) Oxaloacetate <=> (S)-Malate. Reaction R00342 (Varpa_1576), as in step 8 of module M00982.
(5) (S)-Malate <=> Fumarate. Reaction R01082 (Varpa_3414, Varpa_3410), as in step 7 of module M00982.
(6) Fumarate <=> Succinate. Reaction R02164 (Varpa_1572, Varpa_1571, Varpa_1574, Varpa_1573), as in step 6 of module M00982.
(7) Succinate <=> Succinyl-CoA. Reaction R00405 (Varpa_5195, Varpa_5914, Varpa_5196, Varpa_5915), as in step 7 of module M00374.
(8) Succinyl-CoA <=> 2-Oxoglutarate. 2 Reduced ferredoxin + Succinyl-CoA + CO2 + 2 H+ <=> 2 Oxidized ferredoxin + 2-Oxoglutarate + CoA (R01197, EC 1.2.7.11, 1.2.7.3). Catalysed by 2-oxoglutarate/2-oxoacid ferredoxin oxidoreductase subunit alpha: Varpa_2456; 2-oxoglutarate/2-oxoacid ferredoxin oxidoreductase subunit beta: Varpa_2457.
(9) 2-Oxoglutarate <=> Isocitrate. Isocitrate + NADP+ <=> 2-Oxoglutarate + CO2 + NADPH + H+ (R00267, EC 1.1.1.42). Catalysed by isocitrate dehydrogenase: Varpa_1457, Varpa_3278.
(10) Isocitrate <=> cis-Aconitate. Isocitrate <=> cis-Aconitate + H2O (R01900, EC 4.2.1.3). Catalysed by aconitate hydratase: Varpa_1593; aconitate hydratase 2 / 2-methylisocitrate dehydratase: Varpa_1580.
(11) cis-Aconitate <=> Citrate. Citrate <=> cis-Aconitate + H2O (R01325, EC 4.2.1.3). Catalysed by aconitate hydratase: Varpa_1593; aconitate hydratase 2 / 2-methylisocitrate dehydratase: Varpa_1580.
(12) Citrate <=> (3S)-Citryl-CoA. Reaction R01322. No gene is listed for this step.
(13) (3S)-Citryl-CoA <=> Oxaloacetate + Acetyl-CoA. Reaction R00354. No gene is listed for this step.

## Phenylacetate degradation, phenylaxetate => acetyl-CoA/succinyl-CoA (module M00878, partly present)
(1) Phenylacetic acid <=> Phenylacetyl-CoA. ATP + Phenylacetic acid + CoA <=> AMP + Diphosphate + Phenylacetyl-CoA (R02539, EC 6.2.1.30). Catalysed by phenylacetate-CoA ligase: Varpa_1329.
(2) Phenylacetyl-CoA <=> 2-(1,2-Epoxy-1,2-dihydrophenyl)acetyl-CoA. Phenylacetyl-CoA + Oxygen + NADPH + H+ <=> 2-(1,2-Epoxy-1,2-dihydrophenyl)acetyl-CoA + H2O + NADP+ (R09838, EC 1.14.13.149). Catalysed by ring-1,2-phenylacetyl-CoA epoxidase subunit PaaA: Varpa_1328; ring-1,2-phenylacetyl-CoA epoxidase subunit PaaB: Varpa_1327; ring-1,2-phenylacetyl-CoA epoxidase subunit PaaC: Varpa_1326; ring-1,2-phenylacetyl-CoA epoxidase subunit PaaD: Varpa_1325; ring-1,2-phenylacetyl-CoA epoxidase subunit PaaE: Varpa_1324.
(3) 2-(1,2-Epoxy-1,2-dihydrophenyl)acetyl-CoA <=> 2-Oxepin-2(3H)-ylideneacetyl-CoA (R09837, EC 5.3.3.18). Catalysed by 2-(1,2-epoxy-1,2-dihydrophenyl)acetyl-CoA isomerase: Varpa_0463, Varpa_1331, Varpa_2257.
(4) 2-Oxepin-2(3H)-ylideneacetyl-CoA <=> 3-Oxo-5,6-dehydrosuberyl-CoA semialdehyde. 2-Oxepin-2(3H)-ylideneacetyl-CoA + H2O <=> 3-Oxo-5,6-dehydrosuberyl-CoA semialdehyde (R09836, EC 3.3.2.12). Catalysed by oxepin-CoA hydrolase / 3-oxo-5,6-dehydrosuberyl-CoA semialdehyde dehydrogenase: Varpa_1319.
(5) 3-Oxo-5,6-dehydrosuberyl-CoA semialdehyde <=> 3-Oxo-5,6-dehydrosuberyl-CoA. 3-Oxo-5,6-dehydrosuberyl-CoA semialdehyde + NADP+ + H2O <=> 3-Oxo-5,6-dehydrosuberyl-CoA + NADPH + H+ (R09820, EC 1.2.1.91). Catalysed by oxepin-CoA hydrolase / 3-oxo-5,6-dehydrosuberyl-CoA semialdehyde dehydrogenase: Varpa_1319.
(6) 3-Oxo-5,6-dehydrosuberyl-CoA <=> 5-Carboxy-2-pentenoyl-CoA. 3-Oxo-5,6-dehydrosuberyl-CoA + CoA <=> 5-Carboxy-2-pentenoyl-CoA + Acetyl-CoA (R09839, EC 2.3.1.223). Catalysed by 2-(1,2-epoxy-1,2-dihydrophenyl)acetyl-CoA isomerase: Varpa_0463, Varpa_1331, Varpa_2257.
(7) 5-Carboxy-2-pentenoyl-CoA <=> (3S)-3-Hydroxyadipyl-CoA. 5-Carboxy-2-pentenoyl-CoA + H2O <=> (3S)-3-Hydroxyadipyl-CoA (R06942, EC 4.2.1.17). Catalysed by enoyl-CoA hydratase: Varpa_5252.
(8) (3S)-3-Hydroxyadipyl-CoA <=> 3-Oxoadipyl-CoA. (3S)-3-Hydroxyadipyl-CoA + NAD+ <=> 3-Oxoadipyl-CoA + NADH + H+ (R06941, EC 1.1.1.157). Catalysed by 3-hydroxybutyryl-CoA dehydrogenase: Varpa_1642, Varpa_3295, Varpa_5624.
(9) 3-Oxoadipyl-CoA <=> Succinyl-CoA. Succinyl-CoA + Acetyl-CoA <=> CoA + 3-Oxoadipyl-CoA (R00829, EC 2.3.1.16, 2.3.1.174). Catalysed by acetyl-CoA acyltransferase: Varpa_0839, Varpa_2149; 3-oxoadipyl-CoA thiolase: Varpa_5139.

## Formaldehyde assimilation, serine pathway (module M00346, partly present)
(1) Glycine <=> L-Serine. 5,10-Methylenetetrahydrofolate + Glycine + H2O <=> Tetrahydrofolate + L-Serine (R00945, EC 2.1.2.1). Catalysed by glycine hydroxymethyltransferase: Varpa_3514.
(2) L-Serine <=> Hydroxypyruvate. L-Serine + Glyoxylate <=> Hydroxypyruvate + Glycine (R00588, EC 2.6.1.45). Catalysed by alanine-glyoxylate transaminase / serine-glyoxylate transaminase / serine-pyruvate transaminase: Varpa_3160.
(3) Hydroxypyruvate <=> D-Glycerate. D-Glycerate + NAD+ <=> Hydroxypyruvate + NADH + H+ (R01388, EC 1.1.1.81). Catalysed by glyoxylate/hydroxypyruvate/2-ketogluconate reductase: Varpa_1947; glyoxylate/hydroxypyruvate reductase: Varpa_0606, Varpa_5352.
(4) D-Glycerate <=> 2-Phospho-D-glycerate. D-Glycerate + ATP <=> 2-Phospho-D-glycerate + ADP (R08572, EC 2.7.1.165). Catalysed by glycerate 2-kinase: Varpa_4534.
(5) 2-Phospho-D-glycerate <=> Phosphoenolpyruvate. 2-Phospho-D-glycerate <=> Phosphoenolpyruvate + H2O (R00658, EC 4.2.1.11). Catalysed by enolase 1/2/3: Varpa_2167.
(6) Phosphoenolpyruvate <=> Oxaloacetate. Reaction R00345 (Varpa_1512), as in step 3 of module M00374.
(7) Oxaloacetate <=> (S)-Malate. Reaction R00342 (Varpa_1576), as in step 8 of module M00982.
(8) (S)-Malate <=> L-Malyl-CoA. Reaction R01256. No gene is listed for this step.
(9) L-Malyl-CoA <=> Glyoxylate. Reaction R00473. No gene is listed for this step.
(10) Glyoxylate <=> Glycine. Reaction R00588 (Varpa_3160), as in step 2 of module M00346.

## Homoprotocatechuate degradation, homoprotocatechuate => 2-oxohept-3-enedioate (module M00533, partly present)
(1) 3,4-Dihydroxyphenylacetate <=> 2-Hydroxy-5-carboxymethylmuconate semialdehyde. Reaction R03303. No gene is listed for this step.
(2) 2-Hydroxy-5-carboxymethylmuconate semialdehyde <=> 5-Carboxymethyl-2-hydroxymuconate. 2-Hydroxy-5-carboxymethylmuconate semialdehyde + NAD+ + H2O <=> 5-Carboxymethyl-2-hydroxymuconate + NADH + H+ (R04418, EC 1.2.1.60). Catalysed by 5-carboxymethyl-2-hydroxymuconic-semialdehyde dehydrogenase: Varpa_0247.
(3) 5-Carboxymethyl-2-hydroxymuconate <=> 5-Carboxy-2-oxohept-3-enedioate (R04379, EC 5.3.3.10). Catalysed by 5-carboxymethyl-2-hydroxymuconate isomerase: Varpa_0243.
(4) 5-Carboxy-2-oxohept-3-enedioate <=> 2-Hydroxyhepta-2,4-dienedioate. 5-Carboxy-2-oxohept-3-enedioate <=> 2-Hydroxyhepta-2,4-dienedioate + CO2 (R04380, EC 4.1.1.68). Catalysed by 5-oxopent-3-ene-1,2,5-tricarboxylate decarboxylase / 2-hydroxyhepta-2,4-diene-1,7-dioate isomerase: Varpa_0249, Varpa_0250.
(5) 2-Hydroxyhepta-2,4-dienedioate <=> 2-Oxohept-3-enedioate. 2-Oxohept-3-enedioate <=> 2-Hydroxyhepta-2,4-dienedioate (R04134, EC 5.3.3.-). Catalysed by 5-oxopent-3-ene-1,2,5-tricarboxylate decarboxylase / 2-hydroxyhepta-2,4-diene-1,7-dioate isomerase: Varpa_0249, Varpa_0250.

## Dimethylsulfoniopropionate (DMSP) degradation, demethylation pathway, DMSP => methanethiol (module M00990, partly present)
(1) S,S-Dimethyl-beta-propiothetin <=> 3-(Methylthio)propanoate. Reaction R10333. No gene is listed for this step.
(2) 3-(Methylthio)propanoate <=> 3-(Methylthio)propanoyl-CoA. ATP + 3-(Methylthio)propanoate + CoA <=> AMP + Diphosphate + 3-(Methylthio)propanoyl-CoA (R10820, EC 6.2.1.44). Catalysed by 3-(methylthio)propionyl---CoA ligase: Varpa_3193, Varpa_3641, Varpa_5261.
(3) 3-(Methylthio)propanoyl-CoA <=> 3-(Methylthio)acryloyl-CoA. 3-(Methylthio)propanoyl-CoA + Acceptor <=> 3-(Methylthio)acryloyl-CoA + Reduced acceptor (R11130, EC 1.3.99.41). Catalysed by 3-(methylsulfanyl)propanoyl-CoA dehydrogenase: Varpa_0835, Varpa_2248.
(4) 3-(Methylthio)acryloyl-CoA <=> Methanethiol + Acetaldehyde. 3-(Methylthio)acryloyl-CoA + 2 H2O <=> Acetaldehyde + Methanethiol + CoA + CO2 (R10936, EC 4.2.1.155). Catalysed by (methylthio)acryloyl-CoA hydratase: Varpa_5065.

## Catechol ortho-cleavage, catechol => 3-oxoadipate (module M00568, partly present)
(1) Catechol <=> cis,cis-Muconate. Reaction R00817. No gene is listed for this step.
(2) cis,cis-Muconate <=> (S)-5-Oxo-2,5-dihydrofuran-2-acetate. Reaction R06989. No gene is listed for this step.
(3) (S)-5-Oxo-2,5-dihydrofuran-2-acetate <=> 2-Oxo-2,3-dihydrofuran-5-acetate (R06990, EC 5.3.3.4). Catalysed by muconolactone D-isomerase: Varpa_0930.
(4) 2-Oxo-2,3-dihydrofuran-5-acetate <=> 3-Oxoadipate. 2-Oxo-2,3-dihydrofuran-5-acetate + H2O <=> 3-Oxoadipate (R02991, EC 3.1.1.24). Catalysed by 3-oxoadipate enol-lactonase: Varpa_2298.

## Further reactions
- Acetyl-CoA <=> Malonyl-CoA. ATP + Acetyl-CoA + HCO3- <=> ADP + Orthophosphate + Malonyl-CoA (R00742, EC 6.4.1.2). Catalysed by acetyl-CoA carboxylase, biotin carboxylase subunit: Varpa_1007; acetyl-CoA carboxylase carboxyl transferase subunit alpha: Varpa_3503; acetyl-CoA carboxylase carboxyl transferase subunit beta: Varpa_1558; acetyl-CoA carboxylase biotin carboxyl carrier protein: Varpa_1006; acetyl-CoA/propionyl-CoA/long-chain acyl-CoA carboxylase, biotin carboxylase, biotin carboxyl carrier protein: Varpa_0701.
- 3-Hydroxypropionyl-CoA <=> Propenoyl-CoA. 3-Hydroxypropionyl-CoA <=> Propenoyl-CoA + H2O (R03045, EC 4.2.1.17). Catalysed by enoyl-CoA hydratase: Varpa_5252.
- Propanoyl-CoA <=> (S)-Methylmalonyl-CoA. ATP + Propanoyl-CoA + HCO3- <=> ADP + Orthophosphate + (S)-Methylmalonyl-CoA (R01859, EC 6.4.1.3). Catalysed by propionyl-CoA carboxylase alpha subunit: Varpa_3760; propionyl-CoA carboxylase beta subunit: Varpa_3761; acetyl-CoA/propionyl-CoA/long-chain acyl-CoA carboxylase, biotin carboxylase, biotin carboxyl carrier protein: Varpa_0701.
- (R)-Methylmalonyl-CoA <=> Succinyl-CoA (R00833, EC 5.4.99.2). Catalysed by methylmalonyl-CoA mutase: Varpa_3765.
- 2-Hydroxymuconate <=> gamma-Oxalocrotonate (R03966, EC 5.3.2.6). Catalysed by 4-oxalocrotonate tautomerase: Varpa_0093, Varpa_5012.
- 2-Hydroxy-2,4-pentadienoate <=> 4-Hydroxy-2-oxopentanoate. 2-Hydroxy-2,4-pentadienoate + H2O <=> 4-Hydroxy-2-oxopentanoate (R02601, EC 4.2.1.80). Catalysed by 2-keto-4-pentenoate hydratase: Varpa_3109, Varpa_3162.
- 2-Hydroxy-5-methyl-cis,cis-muconate <=> 2-Oxo-5-methyl-cis-muconate (R05389, EC 5.3.2.6). Catalysed by 4-oxalocrotonate tautomerase: Varpa_0093, Varpa_5012.
- Acetoacetyl-CoA <=> (R)-3-Hydroxybutanoyl-CoA. (R)-3-Hydroxybutanoyl-CoA + NADP+ <=> Acetoacetyl-CoA + NADPH + H+ (R01977, EC 1.1.1.36). Catalysed by acetoacetyl-CoA reductase: Varpa_0734, Varpa_3856.
- (R)-3-Hydroxybutanoyl-CoA <=> Crotonoyl-CoA. (R)-3-Hydroxybutanoyl-CoA <=> Crotonoyl-CoA + H2O (R03027, EC 4.2.1.55). Catalysed by 3-hydroxybutyryl-CoA dehydratase: Varpa_3642.
- Oxaloacetate + Acetyl-CoA <=> Citrate. Citrate + CoA <=> Acetyl-CoA + H2O + Oxaloacetate (R00351, EC 2.3.3.1, 2.3.3.5). Catalysed by citrate synthase: Varpa_1410, Varpa_1569, Varpa_5343, Varpa_5723, Varpa_5724; 2-methylcitrate synthase: Varpa_3646.
- Isocitrate <=> Oxalosuccinate. Isocitrate + NADP+ <=> Oxalosuccinate + NADPH + H+ (R01899, EC 1.1.1.42). Catalysed by isocitrate dehydrogenase: Varpa_1457, Varpa_3278.
- Oxalosuccinate <=> 2-Oxoglutarate. Oxalosuccinate <=> 2-Oxoglutarate + CO2 (R00268, EC 1.1.1.42). Catalysed by isocitrate dehydrogenase: Varpa_1457, Varpa_3278.
- 2-Oxoglutarate <=> L-Glutamate. L-Glutamate + NADP+ + H2O <=> 2-Oxoglutarate + Ammonia + NADPH + H+ (R00248, EC 1.4.1.13, 1.4.1.3). Catalysed by glutamate dehydrogenase (NAD(P)+): Varpa_5470; glutamate synthase (NADPH) large chain: Varpa_1238; glutamate synthase (NADPH) small chain: Varpa_1239.
- 5-Oxopentanoate <=> Glutarate. 5-Oxopentanoate + NAD+ + H2O <=> Glutarate + NADH + H+ (R02401, EC 1.2.1.20). Catalysed by succinate-semialdehyde dehydrogenase / glutarate-semialdehyde dehydrogenase: Varpa_0615, Varpa_4533.
- Glutarate <=> Glutaryl-CoA. Glutarate + Succinyl-CoA <=> Glutaryl-CoA + Succinate (R13035, EC 2.8.3.-). Catalysed by glutaryl-CoA transferase: Varpa_0131.
- Glutaryl-CoA <=> Crotonoyl-CoA. Glutaryl-CoA + Electron-transferring flavoprotein <=> Crotonoyl-CoA + Reduced electron-transferring flavoprotein + CO2 (R02488, EC 1.3.8.6). Catalysed by glutaryl-CoA dehydrogenase: Varpa_0130.
- L-2-Aminoadipate 6-semialdehyde <=> L-2-Aminoadipate (R13037). Catalysed by L-aminoadipate-semialdehyde dehydrogenase: Varpa_0324.
- trans-Cinnamate <=> cis-3-(3-Carboxyethenyl)-3,5-cyclohexadiene-1,2-diol. trans-Cinnamate + Oxygen + NADH + H+ <=> cis-3-(3-Carboxyethenyl)-3,5-cyclohexadiene-1,2-diol + NAD+ (R06783, EC 1.14.12.19). Catalysed by 3-phenylpropionate/trans-cinnamate dioxygenase ferredoxin reductase component: Varpa_4697.
- trans-3-Hydroxycinnamate <=> trans-2,3-Dihydroxycinnamate. trans-3-Hydroxycinnamate + Oxygen + NADH + H+ <=> trans-2,3-Dihydroxycinnamate + H2O + NAD+ (R06787, EC 1.14.13.127). Catalysed by 3-(3-hydroxy-phenyl)propionate hydroxylase: Varpa_0301, Varpa_5439, Varpa_5826.
- Acetate <=> Acetyl-CoA. ATP + Acetate + CoA <=> AMP + Diphosphate + Acetyl-CoA (R00235, EC 6.2.1.1). Catalysed by acetyl-CoA synthetase: Varpa_3406.
